Vitamin B2 metabolism in Listeria monocytogenes
Subsystem of Listeria_monocytogenes_4a_L99 (opencobra/cobratoolbox), a genome-scale metabolic model of Listeria monocytogenes. It holds 7 reactions and 11 genes.

1. Ferroxidase (FERO), EC 1.16.3.1
   4 Fe2+ + 4 H+ + O2 => 4 Fe3+ + 2 H2O  (cytosol)
   Genes: 565047.3.peg.969

2. GTP diphosphokinase (GTPDPK), EC 2.7.6.5
   ATP + GTP => AMP + Guanosine 3-diphosphate 5-triphosphate + H+  (cytosol)
   Genes: 565047.3.peg.1601 or (565047.3.peg.993 or 565047.3.peg.834 or 565047.3.peg.817)

3. 5-Nucleotidase (dTMP) (NTD5_a), EC 3.1.3.35, 3.1.3.5, 3.1.3.89
   H2O + NMN => phosphate + N-Ribosylnicotinamide  (cytosol)
   Genes: 565047.3.peg.155

4. Riboflavin Kinase (RBFK), EC 2.7.1.26
   ATP + Riboflavin => ADP + FMN + H+  (cytosol)
   Genes: (565047.3.peg.754 or 565047.3.peg.1406) and (565047.3.peg.754 or 565047.3.peg.1406)

5. FMN Adenylyltransferase (FMNAT), EC 2.7.7.2
   ATP + FMN + H+ => FAD + Diphosphate  (cytosol)
   Genes: (565047.3.peg.754 or 565047.3.peg.1406) and (565047.3.peg.754 or 565047.3.peg.1406)

6. FMN reductase (FMNRx), EC 1.5.1.-, 1.5.1.36, 1.5.1.39
   FMN + H+ + NADH => Reduced FMN + NAD+  (cytosol)
   Genes: 565047.3.peg.2379

7. FMN reductase (FMNRx2), EC 1.5.1.-, 1.5.1.38, 1.5.1.39
   FMN + H+ + NADPH => Reduced FMN + NADP+  (cytosol)
   Genes: 565047.3.peg.2379 or (565047.3.peg.962 or 565047.3.peg.2202)